Transport, Mitochondrial in an organism or community that the file does not name
Subsystem of bin26_SPAdes_re-assembly_contigs.fa_assembly.RAST.mdl (vicru93/Community-scale-metabolic-modelling-in-AD), a genome-scale metabolic model of an organism or community that the file does not name. It holds 4 reactions.
The model file names no subsystems; reactions are grouped by the subsystem or pathway that their identifiers have in BiGG, VMH, KEGG or MetaCyc, so a group may be only a fragment of its pathway.

1. pyruvate reversible transport via proton symport (rxn05469_c0)
   Pyruvate [extracellular space] + H+ [extracellular space] <=> Pyruvate [cytosol] + H+ [cytosol]

2. H2Ot5 (rxn05319_c0)
   H2O [extracellular space] <=> H2O [cytosol]

3. ethanol transport via diffusion (extracellular to periplasm) (rxn08428_c0)
   Ethanol [cytosol] <=> Ethanol [extracellular space]

4. SERt2 (rxn05307_c0), EC 2.A.42.-.-
   L-Serine [extracellular space] + H+ [extracellular space] => L-Serine [cytosol] + H+ [cytosol]